# Cardiolipin Biosynthesis CL(18:1(11Z)/18:1(11Z)/22:5(4Z,7Z,10Z,13Z,16Z)/18:1(11Z)) (SMP0094049, PW095070)

Organism: Rattus norvegicus
Category: Metabolic

## Summary
Cardiolipin (CL) is an important component of the inner mitochondrial membrane where it constitutes about 20% of the total lipid composition. It is essential for the optimal function of numerous enzymes that are involved in mitochondrial energy metabolism (Wikipedia). Cardiolipin biosynthesis occurs mainly in the mitochondria, but there also exists an alternative synthesis route for CDP-diacylglycerol that takes place in the endoplasmic reticulum. This second route may supplement this pathway. All membrane-localized enzymes are coloured dark green in the image. First, dihydroxyacetone phosphate (or glycerone phosphate) from glycolysis is used by the cytosolic enzyme glycerol-3-phosphate dehydrogenase [NAD(+)] to synthesize sn-glycerol 3-phosphate. Second, the mitochondrial outer membrane enzyme glycerol-3-phosphate acyltransferase esterifies an acyl-group to the sn-1 position of sn-glycerol 3-phosphate to form 1-acyl-sn-glycerol 3-phosphate (lysophosphatidic acid or LPA). Third, the enzyme 1-acyl-sn-glycerol-3-phosphate acyltransferase converts LPA into phosphatidic acid (PA or 1,2-diacyl-sn-glycerol 3-phosphate) by esterifying an acyl-group to the sn-2 position of the glycerol backbone. PA is then transferred to the inner mitochondrial membrane to continue cardiolipin synthesis. Fourth, magnesium-dependent phosphatidate cytidylyltransferase catalyzes the conversion of PA into CDP-diacylglycerol. Fifth, CDP-diacylglycerol--glycerol-3-phosphate 3-phosphatidyltransferase synthesizes phosphatidylglycerophosphate (PGP). Sixth, phosphatidylglycerophosphatase and protein-tyrosine phosphatase dephosphorylates PGP to form phosphatidylglycerol (PG). Last, cardiolipin synthase catalyzes the synthesis of cardiolipin by transferring a phosphatidyl group from a second CDP-diacylglycerol to PG. It requires a divalent metal cation cofactor.

## Reactions
1. NADH + Dihydroxyacetone phosphate + Hydrogen Ion => NAD + Glycerol 3-phosphate; catalyst: Glycerol-3-phosphate dehydrogenase [NAD(+)], cytoplasmic (Gpd1l)
2. Glycerol 3-phosphate + cis-Vaccenoyl-CoA => Coenzyme A + LPA(18:1(11Z)/0:0); catalyst: Glycerol-3-phosphate acyltransferase 2, mitochondrial (Gpat2)
3. LPA(18:1(11Z)/0:0) + cis-Vaccenoyl-CoA => Coenzyme A + PA(18:1(11Z)/18:1(11Z)); catalyst: 1-acylglycerol-3-phosphate O-acyltransferase 1
4. Transport: PA(18:1(11Z)/18:1(11Z)) [Mitochondrial Outer Membrane] => PA(18:1(11Z)/18:1(11Z)) [Mitochondrial Inner Membrane]
5. Cytidine triphosphate + PA(18:1(11Z)/18:1(11Z)) => Pyrophosphate + CDP-DG(18:1(11Z)/18:1(11Z)); catalyst: Phosphatidate cytidylyltransferase (Cds2); EC 2.7.7.41
6. CDP-DG(18:1(11Z)/18:1(11Z)) + Glycerol 3-phosphate => Cytidine monophosphate + PGP(18:1(11Z)/18:1(11Z)); catalyst: CDP-diacylglycerol--glycerol-3-phosphate 3-phosphatidyltransferase (Pgs1); EC 2.7.8.5
7. Water + PGP(18:1(11Z)/18:1(11Z)) => Phosphate + PG(18:1(11Z)/18:1(11Z)); catalyst: Phosphatidylglycerophosphatase and protein-tyrosine phosphatase 1 (Ptpmt1)
8. CDP-DG(22:5(4Z,7Z,10Z,13Z,16Z)/18:1(11Z)) + PG(18:1(11Z)/18:1(11Z)) => CL(18:1(11Z)/18:1(11Z)/22:5(4Z,7Z,10Z,13Z,16Z)/18:1(11Z)) + Cytidine monophosphate; catalyst: Cardiolipin synthase (CMP-forming) (Crls1)

## Linked pathways
Glycolysis via Dihydroxyacetone phosphate

## Proteins
Phosphatidate cytidylyltransferase (Cds2, G3V8W2); Phosphatidylglycerophosphatase and protein-tyrosine phosphatase 1 (Ptpmt1, G3V7B6); CDP-diacylglycerol--glycerol-3-phosphate 3-phosphatidyltransferase (Pgs1, D4A5W8); Cardiolipin synthase (CMP-forming) (Crls1, Q5U2V5); Glycerol-3-phosphate dehydrogenase [NAD(+)] (Gpd1l, D3ZAP9); Glycerol-3-phosphate acyltransferase 2, mitochondrial (Gpat2, D3ZI76); 1-acylglycerol-3-phosphate O-acyltransferase 1

## Metabolites
CDP-DG(18:1(11Z)/18:1(11Z)); CDP-DG(22:5(4Z,7Z,10Z,13Z,16Z)/18:1(11Z)); CL(18:1(11Z)/18:1(11Z)/22:5(4Z,7Z,10Z,13Z,16Z)/18:1(11Z)); Coenzyme A; Cytidine monophosphate; Cytidine triphosphate; Dihydroxyacetone phosphate; Glycerol 3-phosphate; Hydrogen Ion; LPA(18:1(11Z)/0:0); NAD; NADH; PA(18:1(11Z)/18:1(11Z)); PG(18:1(11Z)/18:1(11Z)); PGP(18:1(11Z)/18:1(11Z)); Phosphate; Pyrophosphate; Water; cis-Vaccenoyl-CoA